Reactions with no subsystem in Escherichia coli O103:H2 (strain 12009 / EHEC) (part 4 of 6)
Subsystem of Path2Models BMID000000141519, a genome-scale metabolic model of Escherichia coli O103:H2 (strain 12009 / EHEC). It holds 898 reactions and 641 genes.

- H2O + a trans-2-enoyl-[acyl-carrier protein] ⇌ a (3R)-3-hydroxyacyl-[acyl-carrier protein] in the intracellular. MNXR19611_i (EC 4.2.1.59), no gene assigned.
- H(+) + a cis,cis-delta5,23-3-oxo-C42:2-[acp] + NADPH ⇌ a cis,cis-delta5,23-3-hydroxyC42:2-[acp] + NADP(+) in the intracellular. MNXR64024_i (EC 1.1.1.100), encoded by MetaCyc_GJA9_1173_MONOMER.
- H(+) + a cis,cis-delta15,33-3-oxo-C52:2-[acp] + NADPH ⇌ a cis,cis-delta15,33-3-hydroxy C52:2-[acp] + NADP(+) in the intracellular. MNXR64017_i (EC 1.1.1.100), encoded by MetaCyc_GJA9_1173_MONOMER.
- H(+) + a cis-delta5-3-oxo-C24:1-[acp] + NADPH ⇌ a cis-delta5-3-hydroxyC24:1-[acp] + NADP(+) in the intracellular. MNXR64080_i (EC 1.1.1.100), no gene assigned.
- H(+) + a cis,cis-delta7,25-3-oxo-C44:2-[acp] + NADPH ⇌ a cis,cis-delta7,25-3-hydroxyC44:2-[acp] + NADP(+) in the intracellular. MNXR64056_i (EC 1.1.1.100), encoded by MetaCyc_GJA9_1173_MONOMER.
- H(+) + NADPH + a 3-oxo-docosapentaenoyl [acp] ⇌ NADP(+) + 3R-hydroxy-docosapentaenoyl [acp] in the intracellular. MNXR62742_i (EC 1.1.1.100), no gene assigned.
- H(+) + a 3-oxo-cis-Δ9-hexadecenoyl-[acp] + NADPH ⇌ a 3R-hydroxy cis Δ9-hexadecenoyl-[acp] + NADP(+) in the intracellular. MNXR20969_i (EC 1.1.1.100), no gene assigned.
- a 3R-hydroxy cis Δ9-hexadecenoyl-[acp] ⇌ a trans-Δ3-cis-Δ9-hexadecenoyl-[acp] + H2O in the intracellular. MNXR20970_i (EC 4.2.1.59), no gene assigned.
- H(+) + a trans-Δ3-cis-Δ9-hexadecenoyl-[acp] + NADPH ⇌ NADP(+) + a palmitoleoyl-[acp] in the intracellular. MNXR20971_i (EC 1.3.1.10), no gene assigned.
- a 3-oxo-cis-vaccenoyl-[acp] + CO(2) + holo-[acyl-carrier protein] ⇌ a palmitoleoyl-[acp] + a malonyl-[acp] in the intracellular. MNXR36778_i (EC 2.3.1.179), no gene assigned.
- (KDO)2-(palmitoleoyl)-lipid IVA + holo-[acyl-carrier protein] ⇌ a palmitoleoyl-[acp] + (KDO)2-lipid IVA in the intracellular. MNXR37224_i (EC 2.3.1.-), no gene assigned.
- a 3-oxo-glutaryl-[acp] methyl ester + CoA + CO(2) ⇌ a malonyl-[acp] + malonyl-CoA methyl ester in the intracellular. MNXR62388_i (EC 2.3.1.180), no gene assigned.
- S-adenosyl-L-homocysteine + malonyl-CoA methyl ester ⇌ S-adenosyl-L-methionine + malonyl-CoA in the intracellular. MNXR62389_i (EC 2.1.1.197), no gene assigned.
- H(+) + a palmitoyl-[acp] + malonyl-CoA ⇌ a 3-oxo-stearoyl-[acp] + CoA + CO(2) in the intracellular. MNXR63788_i (EC 2.3.1.41), no gene assigned.
- H(+) + 2-oxoglutarate ⇌ CO(2) + 4-oxobutanoate in the intracellular. 2-Oxoglutarate carboxy-lyase (EC 4.1.1.71), encoded by MetaCyc_GJA9_740_MONOMER. KEGG R00272.
- D-threo-isocitrate(3-) + NADP(+) ⇌ CO(2) + 2-oxoglutarate + NADPH in the intracellular. MNXR3069_i (EC 1.1.1.42), encoded by MetaCyc_GJA9_1296_MONOMER.
- (R)-2-hydroxyglutarate + dioxygen ⇌ 2-oxoglutarate + hydrogen peroxide in the intracellular. MNXR24262_i (EC 1.1.3.-), encoded by MetaCyc_GJA9_3309_MONOMER.
- 2 H(+) + 2-oxoglutarate + dioxygen ⇌ 3 CO(2) + H2O + ethene in the intracellular. 2-oxoglutarate:oxygen oxidoreductase (decarboxylating, ethylene-forming) (EC 1.13.12.19), no gene assigned. KEGG R09784.
- H(+) + a reduced hydrogenase 3 + CO(2) ⇌ an oxidized hydrogenase 3 + formate in the intracellular. MNXR22038_i, no gene assigned.
- 2 H(+) + a reduced hydrogenase 3 ⇌ an oxidized hydrogenase 3 + H2 in the intracellular. MNXR62576_i, encoded by MetaCyc_GJA9_1049_MONOMER or MetaCyc_GJA9_1050_MONOMER or MetaCyc_GJA9_1051_MONOMER or MetaCyc_GJA9_3092_MONOMER or MetaCyc_GJA9_3096_MONOMER or MetaCyc_GJA9_3097_MONOMER or MetaCyc_GJA9_3373_MONOMER or MetaCyc_GJA9_3374_MONOMER or MetaCyc_GJA9_3375_MONOMER or MetaCyc_GJA9_3807_MONOMER or MetaCyc_GJA9_3810_MONOMER.
- H(+) + NADPH ⇌ NADP(+) + H2 in the intracellular. hydrogen:NADP+ oxidoreductase (EC 1.12.1.2, 1.12.1.3), encoded by MetaCyc_GJA9_1049_MONOMER or MetaCyc_GJA9_1050_MONOMER or MetaCyc_GJA9_1051_MONOMER or MetaCyc_GJA9_3092_MONOMER or MetaCyc_GJA9_3096_MONOMER or MetaCyc_GJA9_3097_MONOMER or MetaCyc_GJA9_3807_MONOMER or MetaCyc_GJA9_3810_MONOMER. KEGG R07181.
- H2 ⇌ 2 H(+) + 2 e(-) in the intracellular. Reduced ferredoxin:dinitrogen oxidoreductase (ATP-hydrolysing) (EC 1.18.6.1), encoded by MetaCyc_GJA9_3098_MONOMER. KEGG R00067.
- H(+) + NADPH + a 3-oxo-hexanoyl-[acp] ⇌ an (R)-3-hydroxyhexanoyl-[acp] + NADP(+) in the intracellular. MNXR23864_i (EC 1.1.1.100), no gene assigned.
- H2O + a trans hex-2-enoyl-[acp] ⇌ an (R)-3-hydroxyhexanoyl-[acp] in the intracellular. MNXR23865_i (EC 4.2.1.59), no gene assigned.
- H(+) + a cis-delta17-3-oxo-C36:1-[acp] + NADPH ⇌ a cis-delta17-3-hydroxyC36:1-[acp] + NADP(+) in the intracellular. MNXR64086_i (EC 1.1.1.100), no gene assigned.
- H(+) + NADPH + 3-oxo-eicosatrienoyl-CoA ⇌ NADP(+) + 3-hydroxy-eicosatrienoyl-CoA in the intracellular. MNXR62733_i (EC 1.1.1.100), encoded by MetaCyc_GJA9_1173_MONOMER.
- H(+) + NADPH + an acetoacetyl-[acp] ⇌ NADP(+) + a (R)-3-hydroxybutanoyl-[acp] in the intracellular. MNXR23861_i (EC 1.1.1.100), encoded by MetaCyc_GJA9_1173_MONOMER.
- H2O + a crotonyl-[acp] ⇌ a (R)-3-hydroxybutanoyl-[acp] in the intracellular. MNXR20006_i (EC 4.2.1.59), no gene assigned.
- H(+) + NADPH + 3-oxo-docosapentaenoyl-CoA ⇌ NADP(+) + 3-hydroxy-docosapentaenoyl-CoA in the intracellular. MNXR62989_i (EC 1.1.1.100), encoded by MetaCyc_GJA9_1173_MONOMER.
- a (1'-hydroxy-3',5'-dioxo-2'-(3''-oxobutanoyl)cyclohexyl)-3,5-dioxohexanethioate-[PKS-acp] + NADPH ⇌ a (1',5'-dihydroxy-3'-oxo-2'-(3''-oxobutanoyl)cyclohexyl)-3,5-dioxohexanethioate-[PKS-acp] + NADP(+) in the intracellular. MNXR24381_i (EC 1.3.1.-), encoded by MetaCyc_GJA9_3813_MONOMER.
- 1-pyrroline-3-hydroxy-5-carboxylate + NADP(+) + 2 H2O ⇌ NADPH + H(+) + 4-hydroxy-L-glutamate: C5H8NO5 in the intracellular. RXN-14050, encoded by MetaCyc_GJA9_1092_MONOMER.
- H(+) + (S)-2-hydroxy-2-ethyl-3-oxobutanoate + NADPH ⇌ (2R,3R)-2,3-dihydroxy-3-methylpentanoate + NADP(+) in the intracellular. MNXR3146_i (EC 1.1.1.86), encoded by MetaCyc_GJA9_4549_MONOMER.
- 2 H(+) + riboflavin + NADPH ⇌ H(+) + reduced riboflavin + NADP(+) in the intracellular. reduced-riboflavin:NADP+ oxidoreductase (EC 1.5.1.30, 1.5.1.41), encoded by MetaCyc_GJA9_1013_MONOMER. KEGG R05707.
- H(+) + beta-D-glucose 6-phosphate(2-) + NADPH ⇌ NADP(+) + D-sorbitol-6-phosphate in the intracellular. MNXR37010_i (EC 1.1.1.200), encoded by MetaCyc_GJA9_3354_MONOMER.
- H(+) + plastoquinone-9 + NADPH ⇌ plastoquinol-9 + NADP(+) in the intracellular. MNXR62581_i (EC 1.6.5.2), encoded by MetaCyc_GJA9_5198_MONOMER.
- 3 H(+) + methyl-1,4-benzoquinone + NADPH ⇌ methyl-1,4-benzoquinol + NADP(+) in the intracellular. MNXR24265_i (EC 1.6.5.-), encoded by MetaCyc_GJA9_5198_MONOMER.
- H(+) + a quinone + NADPH ⇌ a quinol + NADP(+) in the intracellular. NADPH:quinone oxidoreductase (EC 1.6.5.10, 1.6.5.2), encoded by MetaCyc_GJA9_5198_MONOMER. KEGG R07359.
- a quinone + (S)-malate ⇌ a quinol + oxaloacetate in the intracellular. MNXR37177_i (EC 1.1.5.4), encoded by MetaCyc_GJA9_1654_MONOMER or MetaCyc_GJA9_2772_MONOMER.
- H2O + oxaloacetate + propanoyl-CoA ⇌ H(+) + CoA + (2S,3S)-2-methylcitrate(3-) in the intracellular. MNXR61478_i (EC 2.3.3.5), encoded by MetaCyc_GJA9_325_MONOMER.
- (Z)-but-2-ene-1,2,3-tricarboxylate + H2O ⇌ (2S,3S)-2-methylcitrate(3-) in the intracellular. MNXR33677_i (EC 4.2.1.79), encoded by MetaCyc_GJA9_326_MONOMER.
- H2O + trans-2-methylaconitate ⇌ (2S,3S)-2-methylcitrate(3-) in the intracellular. MNXR34061_i (EC 4.2.1.117), encoded by MetaCyc_GJA9_326_MONOMER.
- CO(2) + phosphoenolpyruvate + IDP ⇌ ITP(3-) + oxaloacetate in the intracellular. MNXR62608_i (EC 4.1.1.32), encoded by MetaCyc_GJA9_4267_MONOMER or MetaCyc_GJA9_4881_MONOMER.
- oxaloacetate + phosphate ⇌ bicarbonate + phosphoenolpyruvate in the intracellular. MNXR6776_i (EC 4.1.1.31), encoded by MetaCyc_GJA9_4881_MONOMER.
- pyruvate + glycerone phosphate ⇌ glycerone + phosphoenolpyruvate in the intracellular. Phosphoenolpyruvate:glycerone phosphotransferase (EC 2.7.1.121), encoded by MetaCyc_GJA9_1339_MONOMER. KEGG R01012.
- glycerone + D-glyceraldehyde 3-phosphate ⇌ beta-D-fructofuranose 6-phosphate(2-) in the intracellular. MNXR37937_i (EC 4.1.2.-), encoded by MetaCyc_GJA9_898_MONOMER or MetaCyc_GJA9_4872_MONOMER.
- H(+) + ADP + beta-D-fructofuranose 6-phosphate(2-) ⇌ keto-D-fructose + ATP in the intracellular. MNXR37417_i (EC 2.7.1.4), encoded by MetaCyc_GJA9_2978_MONOMER.
- D-glucopyranose ⇌ keto-D-fructose in the intracellular. MNXR61962_i (EC 5.3.1.5), encoded by MetaCyc_GJA9_4836_MONOMER.
- beta-D-fructofuranose 6-phosphate(2-) ⇌ D-allulose-6-phosphate in the intracellular. MNXR37936_i (EC 5.1.3.-), encoded by MetaCyc_GJA9_5021_MONOMER.
- D-allose-6-phosphate ⇌ D-allulose-6-phosphate in the intracellular. MNXR24157_i (EC 5.3.1.-), encoded by MetaCyc_GJA9_5027_MONOMER.
- H(+) + NADPH + 7,8-dihydromonapterin ⇌ tetrahydromonapterin + NADP(+) in the intracellular. MNXR63938_i (EC 1.5.1.-), encoded by MetaCyc_GJA9_1793_MONOMER.
- H(+) + oxalatosuccinate(3-) + NADPH ⇌ D-threo-isocitrate(3-) + NADP(+) in the intracellular. MNXR5632_i (EC 1.1.1.-, 1.1.1.42), no gene assigned.
- H2O + cis-aconitate(3-) ⇌ D-threo-isocitrate(3-) in the intracellular. MNXR444_i (EC 4.2.1.3), no gene assigned.
- citrate ⇌ D-threo-isocitrate(3-) in the intracellular. RXN-14047, encoded by MetaCyc_GJA9_119_MONOMER or MetaCyc_GJA9_1481_MONOMER.
- H(+) + 6,7-dihydropteridine + NADPH ⇌ 5,6,7,8-tetrahydropteridine + NADP(+) in the intracellular. 5,6,7,8-tetrahydropteridine:NADP+ oxidoreductase (EC 1.5.1.34), encoded by MetaCyc_GJA9_3172_MONOMER. KEGG R07355.
- H(+) + NADPH + acryloyl-CoA(4-) ⇌ NADP(+) + propanoyl-CoA in the intracellular. MNXR63690_i (EC 1.3.1.84), encoded by MetaCyc_GJA9_327_MONOMER.
- formate + propanoyl-CoA ⇌ CoA + 2-oxobutanoate in the intracellular. MNXR61996_i (EC 2.3.1.-), encoded by MetaCyc_GJA9_3994_MONOMER.
- CoA + 3α,7α-dihydroxy-24-oxo-5β-cholestanoyl CoA ⇌ chenodeoxycholoyl-CoA + propanoyl-CoA in the intracellular. MNXR63834_i (EC 2.3.1.176), encoded by MetaCyc_GJA9_4474_MONOMER.
- phosphate + propanoyl-CoA ⇌ CoA + propanoyl phosphate in the intracellular. MNXR62082_i (EC 2.3.1.-), encoded by MetaCyc_GJA9_2848_MONOMER.
- CoA + 3alpha,7alpha,12alpha-trihydroxy-24-oxo-5beta-cholestan-26-oyl-CoA(4-) ⇌ choloyl-CoA + propanoyl-CoA in the intracellular. MNXR61505_i (EC 2.3.1.176), encoded by MetaCyc_GJA9_4474_MONOMER.
- H(+) + CoA + ATP + NADPH + 3-hydroxypropanoate ⇌ diphosphate(3-) + AMP + H2O + NADP(+) + propanoyl-CoA in the intracellular. MNXR63654_i, encoded by MetaCyc_GJA9_327_MONOMER.
- diphosphate(3-) + AMP + propanoyl-CoA ⇌ CoA + ATP + propionate in the intracellular. MNXR62077_i (EC 6.2.1.17), encoded by MetaCyc_GJA9_327_MONOMER.
- CoA + 2-methylacetoacetyl-CoA(4-) ⇌ acetyl-CoA(4-) + propanoyl-CoA in the intracellular. MNXR62028_i (EC 2.3.1.9), encoded by MetaCyc_GJA9_1579_MONOMER.
- CoA + β-ketovaleryl-CoA ⇌ acetyl-CoA(4-) + propanoyl-CoA in the intracellular. MNXR62625_i (EC 2.3.1.9), encoded by MetaCyc_GJA9_1579_MONOMER.
- CoA + 1-O-acetylmaltose ⇌ acetyl-CoA(4-) + beta-maltose in the intracellular. MNXR37180_i (EC 2.3.1.79), encoded by MetaCyc_GJA9_446_MONOMER.
- H2O + alpha-maltotriose ⇌ beta-maltose + alpha-D-glucose in the intracellular. MNXR39720_i (EC 3.2.1.20), encoded by MetaCyc_GJA9_387_MONOMER or MetaCyc_GJA9_4440_MONOMER or MetaCyc_GJA9_4668_MONOMER.
- beta-D-glucose + alpha-maltoheptaose ⇌ alpha-maltohexaose + beta-maltose in the intracellular. MNXR39733_i, encoded by MetaCyc_GJA9_4280_MONOMER.
- beta-D-glucose + alpha-maltotetraose ⇌ alpha-maltotriose + beta-maltose in the intracellular. MNXR39730_i (EC 2.4.1.25), encoded by MetaCyc_GJA9_4280_MONOMER.
- linear maltodextrin + alpha-D-glucose ⇌ linear maltodextrin + beta-maltose in the intracellular. MNXR62566_i (EC 2.4.1.25), encoded by MetaCyc_GJA9_4280_MONOMER.
- alpha,alpha-trehalose + linear maltodextrin ⇌ a maltooligosyl-trehalose in the intracellular. MNXR61690_i (EC 3.2.1.141), encoded by MetaCyc_GJA9_4830_MONOMER.
- linear maltodextrin ⇌ a maltooligosyl-trehalose in the intracellular. MNXR61837_i (EC 5.4.99.15), no gene assigned.
- H2O + glycogen ⇌ linear maltodextrin in the intracellular. MNXR63227_i (EC 3.2.1.68), encoded by MetaCyc_GJA9_4298_MONOMER.
- linear maltodextrin + phosphate ⇌ linear maltodextrin + alpha-D-glucose 1-phosphate(2-) in the intracellular. 1,4-alpha-D-Glucan:orthophosphate alpha-D-glucosyltransferase (EC 2.4.1.1), encoded by MetaCyc_GJA9_864_MONOMER or MetaCyc_GJA9_4281_MONOMER or MetaCyc_GJA9_4295_MONOMER. KEGG R01821, R06050.
- starch + H2O ⇌ D-glucopyranose + linear maltodextrin + beta-maltose in the intracellular. MNXR62565_i (EC 3.2.1.-), encoded by MetaCyc_GJA9_4830_MONOMER.
- starch + H2O ⇌ glucose + beta-maltose in the intracellular. MNXR61672_i (EC 3.2.1.1), encoded by MetaCyc_GJA9_4830_MONOMER.
- H2O + alpha-D-glucose 1-phosphate(2-) ⇌ D-glucopyranose + phosphate in the intracellular. D-Glucose-1-phosphate phosphohydrolase (EC 3.1.3.10), encoded by MetaCyc_GJA9_1080_MONOMER. KEGG R00304.
- alpha-maltotriose + glucan ⇌ D-glucopyranose + glucan in the intracellular. MNXR62592_i (EC 2.4.1.25), encoded by MetaCyc_GJA9_4280_MONOMER.
- phosphate + alpha-D-glucose ⇌ alpha-D-glucose 1-phosphate(2-) + alpha-D-glucose in the intracellular. MNXR63885_i (EC 2.4.1.1), encoded by MetaCyc_GJA9_864_MONOMER or MetaCyc_GJA9_4281_MONOMER or MetaCyc_GJA9_4295_MONOMER.
- H2O + alpha-D-glucose ⇌ alpha-maltohexaose + alpha-D-glucose in the intracellular. MNXR61734_i (EC 3.2.1.1, 3.2.1.98), encoded by MetaCyc_GJA9_4830_MONOMER.
- H2O + alpha-D-glucose ⇌ alpha-maltopentaose + alpha-D-glucose in the intracellular. MNXR61869_i (EC 3.2.1.1), encoded by MetaCyc_GJA9_2246_MONOMER or MetaCyc_GJA9_4830_MONOMER.
- H2O + alpha-D-glucose ⇌ alpha-D-glucose + alpha-D-glucose in the intracellular. MNXR62020_i (EC 3.2.1.20), encoded by MetaCyc_GJA9_387_MONOMER or MetaCyc_GJA9_4440_MONOMER or MetaCyc_GJA9_4668_MONOMER.
- H2O + alpha-maltose ⇌ 2 alpha-D-glucose in the intracellular. MNXR14493_i (EC 3.2.1.107, 3.2.1.20, 3.2.1.22, 3.2.1.48, 3.2.1.84), encoded by MetaCyc_GJA9_4440_MONOMER or MetaCyc_GJA9_4668_MONOMER.
- beta-D-glucose + alpha-D-glucose ⇌ alpha,alpha-trehalose + H2O in the intracellular. MNXR13851_i (EC 3.2.1.28), encoded by MetaCyc_GJA9_1336_MONOMER or MetaCyc_GJA9_4394_MONOMER.
- alpha-D-glucose ⇌ starch in the intracellular. MNXR63373_i (EC 2.4.1.18), encoded by MetaCyc_GJA9_4299_MONOMER.
- starch + H2O ⇌ a large-branched glucan in the intracellular. MNXR22478_i (EC 3.2.1.1), encoded by MetaCyc_GJA9_4830_MONOMER.
- alpha-D-glucose ⇌ glycogen in the intracellular. MNXR61970_i (EC 2.4.1.18), encoded by MetaCyc_GJA9_4299_MONOMER.
- glycogen ⇌ a glucosylated glycogenin in the intracellular. MNXR22897_i (EC 2.4.1.18), encoded by MetaCyc_GJA9_4299_MONOMER.
- a glucosylated glycogenin + UDP ⇌ a glucosylated glycogenin + UDP-D-glucose(2-) in the intracellular. MNXR63367_i (EC 2.4.1.11), encoded by MetaCyc_GJA9_4296_MONOMER.
- H(+) + UDP + galactosyl-(glucosyl)2-(heptosyl)3-Kdo2-lipid A-bisphosphate ⇌ UDP-D-glucose(2-) + galactosyl-glucosyl-(heptosyl)3-Kdo2-lipid A-bisphosphate in the intracellular. MNXR63880_i (EC 2.4.1.73), encoded by MetaCyc_GJA9_4720_MONOMER.
- H(+) + UDP + galactosyl-glucosyl-(heptosyl)3-Kdo2-lipid A-bisphosphate ⇌ UDP-alpha-D-galactose + glucosyl-(heptosyl)3-Kdo2-lipid A-bisphosphate in the intracellular. MNXR63879_i (EC 2.4.1.44), no gene assigned.
- H(+) + ADP + glucosyl-(heptosyl)3-Kdo2-lipid A-bisphosphate ⇌ ATP + glucosyl-(heptosyl)3-Kdo2-lipid A-phosphate in the intracellular. MNXR37957_i (EC 2.7.1.-), encoded by MetaCyc_GJA9_4721_MONOMER.
- H(+) + ADP + glucosyl-(heptosyl)3-Kdo2-lipid A-phosphate ⇌ ADP-L-glycero-beta-D-manno-heptose + glucosyl-(heptosyl)2-Kdo2-lipid A-phosphate in the intracellular. MNXR37956_i (EC 2.4.-.-), encoded by MetaCyc_GJA9_4717_MONOMER.
- H(+) + ADP + glucosyl-(heptosyl)2-Kdo2-lipid A-phosphate ⇌ ATP + glucosyl-(heptosyl)2-Kdo2-lipid A in the intracellular. MNXR37955_i (EC 2.7.1.-), encoded by MetaCyc_GJA9_4719_MONOMER.
- H(+) + UDP + glucosyl-(heptosyl)2-Kdo2-lipid A ⇌ UDP-D-glucose(2-) + (heptosyl)2-Kdo2-lipid A in the intracellular. MNXR63878_i (EC 2.4.1.-), encoded by MetaCyc_GJA9_4718_MONOMER.
- H(+) + ADP + (heptosyl)2-Kdo2-lipid A ⇌ ADP-L-glycero-beta-D-manno-heptose + heptosyl-Kdo2-lipid A in the intracellular. MNXR37951_i (EC 2.-.-.-), encoded by MetaCyc_GJA9_2522_MONOMER or MetaCyc_GJA9_4725_MONOMER or MetaCyc_GJA9_4726_MONOMER.
- H(+) + ADP + lipid A-core ⇌ ADP-L-glycero-beta-D-manno-heptose + galactosyl-(glucosyl)3-(heptosyl)3-Kdo2-lipid A-bisphosphate in the intracellular. MNXR37961_i (EC 2.4.-.-), no gene assigned.
- H(+) + UDP + galactosyl-(glucosyl)3-(heptosyl)3-Kdo2-lipid A-bisphosphate ⇌ UDP-D-glucose(2-) + galactosyl-(glucosyl)2-(heptosyl)3-Kdo2-lipid A-bisphosphate in the intracellular. MNXR63881_i (EC 2.4.1.58), encoded by MetaCyc_GJA9_4720_MONOMER.
- cellulose + UDP ⇌ cellulose + UDP-D-glucose(2-) in the intracellular. MNXR61899_i (EC 2.4.1.12), encoded by MetaCyc_GJA9_4405_MONOMER or MetaCyc_GJA9_4408_MONOMER.
- cellodextrin ⇌ cellulose + H2O in the intracellular. MNXR49662_i (EC 3.2.1.4), encoded by MetaCyc_GJA9_4406_MONOMER or MetaCyc_GJA9_4796_MONOMER.
- GDP(2-) + a 1,4-β-D-glucan ⇌ cellulose + GDP-D-glucose in the intracellular. MNXR61898_i (EC 2.4.1.29), encoded by MetaCyc_GJA9_4405_MONOMER or MetaCyc_GJA9_4408_MONOMER.
- 2 H(+) + ADP-L-glycero-beta-D-manno-heptose + Kdo2-lipid A(6-) ⇌ ADP + heptosyl-Kdo2-lipid A in the intracellular. MNXR37953_i (EC 2.4.-.-), encoded by MetaCyc_GJA9_4725_MONOMER.
- alpha-maltotetraose + alpha-D-glucose 1-phosphate(2-) ⇌ glycogen + phosphate in the intracellular. MNXR37145_i (EC 2.4.1.1), encoded by MetaCyc_GJA9_864_MONOMER or MetaCyc_GJA9_4281_MONOMER or MetaCyc_GJA9_4295_MONOMER.
- limit dextrin + alpha-D-glucose 1-phosphate(2-) ⇌ glycogen + phosphate in the intracellular. MNXR61973_i (EC 2.4.1.1), encoded by MetaCyc_GJA9_864_MONOMER or MetaCyc_GJA9_4281_MONOMER or MetaCyc_GJA9_4295_MONOMER.
- ADP + alpha-D-glucose ⇌ ADP-D-glucose + alpha-D-glucose in the intracellular. MNXR61972_i (EC 2.4.1.21), encoded by MetaCyc_GJA9_4296_MONOMER.
- a long-linear glucan + alpha-D-glucose ⇌ a short glucan in the intracellular. MNXR22483_i (EC 2.4.1.25), encoded by MetaCyc_GJA9_4280_MONOMER.
- H2O + a long-linear glucan ⇌ a short glucan in the intracellular. MNXR22480_i (EC 3.2.1.1), encoded by MetaCyc_GJA9_4830_MONOMER.
- alpha-maltotriose + alpha-D-glucose 1-phosphate(2-) ⇌ alpha-maltotetraose + phosphate in the intracellular. MNXR39737_i (EC 2.4.1.1), encoded by MetaCyc_GJA9_864_MONOMER or MetaCyc_GJA9_4281_MONOMER or MetaCyc_GJA9_4295_MONOMER.
- H2O + limit dextrin ⇌ alpha-maltotetraose + a debranched limit dextrin in the intracellular. MNXR63884_i (EC 3.2.1.33), encoded by MetaCyc_GJA9_4298_MONOMER.
- alpha-D-glucose 1-phosphate(2-) ⇌ a debranched limit dextrin + phosphate in the intracellular. MNXR37839_i (EC 2.4.1.1), encoded by MetaCyc_GJA9_864_MONOMER or MetaCyc_GJA9_4281_MONOMER or MetaCyc_GJA9_4295_MONOMER.
- beta-D-glucose + a debranched limit dextrin ⇌ a limit dextrin with short branches + H2O in the intracellular. MNXR19762_i (EC 3.2.1.33), no gene assigned.
- limit dextrin ⇌ a limit dextrin with short branches in the intracellular. MNXR63669_i (EC 2.4.1.25), encoded by MetaCyc_GJA9_4280_MONOMER.
- a linear malto-oligosaccharide + phosphate ⇌ a linear malto-oligosaccharide + alpha-D-glucose 1-phosphate(2-) in the intracellular. MNXR37560_i (EC 2.4.1.1), encoded by MetaCyc_GJA9_864_MONOMER or MetaCyc_GJA9_4281_MONOMER or MetaCyc_GJA9_4295_MONOMER.
- a long-linear glucan + phosphate ⇌ a long-linear glucan + alpha-D-glucose 1-phosphate(2-) in the intracellular. MNXR37629_i (EC 2.4.1.1), encoded by MetaCyc_GJA9_864_MONOMER or MetaCyc_GJA9_4281_MONOMER or MetaCyc_GJA9_4295_MONOMER.
- beta-D-glucose 1-phosphate(2-) ⇌ alpha-D-glucose 1-phosphate(2-) in the intracellular. MNXR37313_i, no gene assigned.
- CoA + 3,22-dioxochol-4-en-24-oyl-CoA ⇌ acetyl-CoA(4-) + 3-oxo-23,24-bisnorchol-4-en-22-oyl-CoA in the intracellular. MNXR22325_i (EC 2.3.1.16), encoded by MetaCyc_GJA9_4474_MONOMER.
- CoA + 3-oxohexanoyl-CoA ⇌ acetyl-CoA(4-) + butanoyl-CoA in the intracellular. MNXR62627_i (EC 2.3.1.16), encoded by MetaCyc_GJA9_4474_MONOMER.
- CoA + 3-oxo-fatty acyl-CoA(4-) ⇌ acetyl-CoA(4-) + a 2,3,4-saturated fatty acyl CoA in the intracellular. MNXR61995_i (EC 2.3.1.16), encoded by MetaCyc_GJA9_4474_MONOMER.
- CoA + 6-O-acetyl-beta-D-galactoside ⇌ acetyl-CoA(4-) + a beta-D-galactoside in the intracellular. Acyl-CoA:beta-D-galactoside 6-acetyltransferase (EC 2.3.1.18), encoded by MetaCyc_GJA9_334_MONOMER. KEGG R02616.
- H2O + a beta-D-galactoside ⇌ beta-D-galactose + a non galactosylated galactose acceptor in the intracellular. MNXR61701_i (EC 3.2.1.23), encoded by MetaCyc_GJA9_336_MONOMER.
- beta-D-galactose ⇌ alpha-D-galactose in the intracellular. MNXR8754_i (EC 5.1.3.3, 5.1.3.-), encoded by MetaCyc_GJA9_772_MONOMER or MetaCyc_GJA9_4439_MONOMER.
- H(+) + alpha-D-galactose 1-phosphate(2-) + ADP ⇌ ATP + alpha-D-galactose in the intracellular. MNXR20373_i (EC 2.7.1.6), encoded by MetaCyc_GJA9_773_MONOMER.
- stachyose + H2O ⇌ alpha-D-galactose + raffinose in the intracellular. MNXR21524_i (EC 3.2.1.22), encoded by MetaCyc_GJA9_5055_MONOMER.
- H2O + beta-melibiose ⇌ beta-D-glucose + alpha-D-galactose in the intracellular. MNXR20123_i (EC 3.2.1.22), encoded by MetaCyc_GJA9_5055_MONOMER.
- beta-D-glucose + a non glucosylated glucose acceptor ⇌ beta-D-glucoside + H2O in the intracellular. MNXR49061_i (EC 3.2.1.21), encoded by MetaCyc_GJA9_2693_MONOMER.
- H2O + 6-phosphonato-beta-D-glucosyl-(1->4)-D-glucose(2-) ⇌ beta-D-glucose + beta-D-glucose 6-phosphate(2-) in the intracellular. MNXR61839_i (EC 3.2.1.86), encoded by MetaCyc_GJA9_1710_MONOMER or MetaCyc_GJA9_3600_MONOMER.
- H2O + alpha-lactose ⇌ beta-D-glucose + beta-D-galactose in the intracellular. MNXR61892_i (EC 3.2.1.108, 3.2.1.23), encoded by MetaCyc_GJA9_336_MONOMER.
- 6-O-phosphono-D-glucono-1,5-lactone + a reduced cofactor F420 ⇌ beta-D-glucose 6-phosphate(2-) + an oxidized factor F420 in the intracellular. MNXR21362_i (EC 1.1.98.2), encoded by MetaCyc_GJA9_2097_MONOMER.
- H2O + methyl β-D-glucoside 6-phosphate ⇌ methanol + beta-D-glucose 6-phosphate(2-) in the intracellular. MNXR63976_i (EC 3.2.1.86), encoded by MetaCyc_GJA9_1710_MONOMER or MetaCyc_GJA9_3600_MONOMER.
- beta-D-glucose 6-phosphate(2-) + L-lysinium(1+) ⇌ fructoselysine-6-phosphate + H2O in the intracellular. MNXR24374_i, encoded by MetaCyc_GJA9_4236_MONOMER.
- H(+) + fructoselysine-6-phosphate + ADP ⇌ fructoselysine + ATP in the intracellular. R08124 (EC 2.7.1.-), encoded by MetaCyc_GJA9_4238_MONOMER. KEGG R08124.
- fructoselysine ⇌ psicoselysine in the intracellular. MNXR24182_i, encoded by MetaCyc_GJA9_4237_MONOMER.
- beta-D-fructofuranose + beta-D-glucose 6-phosphate(2-) ⇌ sucrose 6(F)-phosphate(2-) + H2O in the intracellular. MNXR19759_i (EC 3.2.1.26), encoded by MetaCyc_GJA9_2979_MONOMER.
- 2 H2O + formaldehyde ⇌ methanol + hydrogen peroxide in the intracellular. methanol:hydrogen-peroxide oxidoreductase (EC 1.11.1.21, 1.11.1.6, 1.11.1.7), encoded by ECO103_1925 or ECO103_4699. KEGG R00602.
- H2O + a pectin ⇌ methanol + a pectate in the intracellular. MNXR37225_i (EC 3.1.1.11), encoded by MetaCyc_GJA9_788_MONOMER.
- methanol + a homogalacturonan ⇌ methylesterified 1,4-α-D-galacturonosyl + H2O in the intracellular. MNXR22497_i (EC 3.1.1.11), encoded by MetaCyc_GJA9_788_MONOMER.
- H(+) + methanol + indole-3-acetate ⇌ methyl indole-3-acetate + H2O in the intracellular. MNXR21002_i (EC 3.1.1.1), encoded by MetaCyc_GJA9_4276_MONOMER.
- H2O + methyl (-)-jasmonate ⇌ H(+) + methanol + jasmonate in the intracellular. MNXR62209_i (EC 3.1.1.1), encoded by MetaCyc_GJA9_4276_MONOMER.
- H(+) + methanol + salicylate ⇌ methyl salicylate + H2O in the intracellular. MNXR24752_i (EC 3.1.1.1), encoded by MetaCyc_GJA9_4276_MONOMER.
- H2O + raffinose ⇌ sucrose + alpha-D-galactose in the intracellular. MNXR6513_i (EC 3.2.1.-, 3.2.1.22), encoded by MetaCyc_GJA9_5055_MONOMER.
- A + alpha-D-galactose ⇌ H2O + alpha-D-galactoside in the intracellular. MNXR62547_i (EC 3.2.1.22), encoded by MetaCyc_GJA9_5055_MONOMER.
- H(+) + CoA + N(1)-acetylsperminium(3+) ⇌ acetyl-CoA(4-) + spermine(4+) in the intracellular. MNXR1597_i (EC 2.3.1.57, 2.6.1.29), encoded by MetaCyc_GJA9_1770_MONOMER.
- H(+) + CoA + Aliphatic-N-Acetyl-Diamines ⇌ an aliphatic α,ω-diamine + acetyl-CoA(4-) in the intracellular. MNXR20296_i (EC 2.3.1.57), encoded by MetaCyc_GJA9_1770_MONOMER.
- H(+) + CoA + N(1)-acetylspermidine ⇌ spermidine(3+) + acetyl-CoA(4-) in the intracellular. MNXR4886_i (EC 2.3.1.57), no gene assigned.
- CoA + 3-oxo-5,6-dehydrosuberyl-CoA ⇌ acetyl-CoA(4-) + 2,3-dehydroadipyl-CoA in the intracellular. MNXR63950_i (EC 2.3.1.16, 2.3.1.n11), encoded by MetaCyc_GJA9_1579_MONOMER.
- H2O + 2,3-dehydroadipyl-CoA ⇌ 3-hydroxyadipyl-CoA in the intracellular. MNXR63951_i (EC 4.2.1.17), encoded by MetaCyc_GJA9_1569_MONOMER or MetaCyc_GJA9_4473_MONOMER.
- 3 H(+) + acetyl-CoA(4-) + 3-hydroxyadipyl-CoA ⇌ CoA + 2-[(1R,6S)-1,6-dihydroxycyclohexa-2,4-dien-1-yl]acetyl-coA + 2 H2O in the intracellular. MNXR55229_i, encoded by MetaCyc_GJA9_1575_MONOMER.
- CoA + N-acetoxyarylamine ⇌ an N-hydroxy-arylamine + acetyl-CoA(4-) in the intracellular. Acetyl-CoA:N-hydroxyarylamine O-acetyltransferase (EC 2.3.1.118), encoded by MetaCyc_GJA9_1639_MONOMER. KEGG R08386.
- CoA + acetoacetyl-CoA ⇌ 2 acetyl-CoA(4-) in the intracellular. MNXR61851_i (EC 2.3.1.9), encoded by MetaCyc_GJA9_1579_MONOMER.
- acetoacetate + butanoyl-CoA ⇌ butyrate + acetoacetyl-CoA in the intracellular. MNXR61623_i (EC 2.8.3.9), no gene assigned.
- H2O + heptadecane + formate + 2 NADP(+) ⇌ H(+) + octadecanal + dioxygen + 2 NADPH in the intracellular. Octadecanal alkane-lyase (EC 4.1.99.5), no gene assigned. KEGG R03728.
- H2O + octadecanal ⇌ H(+) + heptadecane + formate in the intracellular. MNXR62898_i (EC 4.1.99.-), no gene assigned.
- H2O + GTP ⇌ H(+) + formate + 7,8-dihydroneopterin 3'-triphosphate(4-) in the intracellular. GTP 7,8-8,9-dihydrolase (EC 3.5.4.16), encoded by MetaCyc_GJA9_2713_MONOMER. KEGG R00424.
- 7,8-dihydroneopterin 3'-triphosphate(4-) ⇌ 7,8-dihydromonapterin triphosphate in the intracellular. MNXR20438_i (EC 5.-.-.-), encoded by MetaCyc_GJA9_3869_MONOMER.
- 3 H2O + 7,8-dihydromonapterin triphosphate ⇌ 2 H(+) + 7,8-dihydromonapterin + 3 phosphate in the intracellular. MNXR63939_i, no gene assigned.
- glycolaldehyde + 2-amino-6-(hydroxymethyl)-7,8-dihydropteridin-4-ol ⇌ 7,8-dihydromonapterin in the intracellular. MNXR62226_i (EC 4.1.2.25), encoded by MetaCyc_GJA9_3869_MONOMER.
- H2O + 4-deoxy-4-formamido-α-L-arabinopyranosyl ditrans,octacis-undecaprenyl phosphate ⇌ 4-amino-4-deoxy-alpha-L-arabinopyranosyl ditrans,octacis-undecaprenyl phosphate + formate in the intracellular. MNXR37985_i, no gene assigned.
- 2 4-amino-4-deoxy-alpha-L-arabinopyranosyl ditrans,octacis-undecaprenyl phosphate + Kdo2-lipid A(6-) ⇌ (beta-L-Ara4N)2-(KDO)2-lipid A(2-) + 2 ditrans,octacis-undecaprenyl phosphate in the intracellular. MNXR63857_i (EC 2.4.2.43), encoded by MetaCyc_GJA9_2810_MONOMER.
- UDP + 4-deoxy-4-formamido-α-L-arabinopyranosyl ditrans,octacis-undecaprenyl phosphate ⇌ UDP-4-deoxy-4-formamido-beta-L-arabinose + ditrans,octacis-undecaprenyl phosphate in the intracellular. MNXR63867_i (EC 2.7.8.30), encoded by MetaCyc_GJA9_2807_MONOMER.
- H2O + formyl-CoA ⇌ H(+) + CoA + formate in the intracellular. MNXR61948_i (EC 3.1.2.10), no gene assigned.
- H(+) + N(2)-formyl-N(1)-(5-phospho-D-ribosyl)glycinamide(2-) + ADP + phosphate ⇌ ATP + formate + N(1)-(5-phospho-D-ribosyl)glycinamide(1-) in the intracellular. glycinamide ribonucleotide transformylase (EC 2.1.2.-), encoded by MetaCyc_GJA9_2094_MONOMER. KEGG R06974.
- H2O + formyl-L-methionyl peptide ⇌ H(+) + formate + methionyl peptide in the intracellular. Formyl-L-methionyl peptide amidohydrolase (EC 3.5.1.88), encoded by MetaCyc_GJA9_4163_MONOMER. KEGG R05635.
- 3 H(+) + 5'-deoxyadenosine + formate + L-methionine zwitterion + 4-amino-2-methyl-5-phosphonatomethylpyrimidine(2-) + carbon monoxide ⇌ S-adenosyl-L-methionine + 5-amino-1-(5-phosphonato-D-ribosyl)imidazol-3-ium in the intracellular. MNXR57577_i (EC 4.1.99.17), encoded by MetaCyc_GJA9_4920_MONOMER or MetaCyc_GJA9_4922_MONOMER.
- trans-aconitate(3-) + S-adenosyl-L-methionine ⇌ S-adenosyl-L-homocysteine + (2E)-3-(methoxycarbonyl)pent-2-enedioate(2-) in the intracellular. S-adenosyl-L-methionine:(E)-prop-1-ene-1,2,3-tricarboxylate 2'-O-methyltransferase (EC 2.1.1.144), encoded by MetaCyc_GJA9_1695_MONOMER. KEGG R05763.
- H(+) + S-adenosyl-L-homocysteine + a tRNA containing 5-methyluridine54 ⇌ S-adenosyl-L-methionine + a tRNA uridine54 in the intracellular. MNXR64212_i (EC 2.1.1.35), encoded by MetaCyc_GJA9_4893_MONOMER.
- H(+) + S-adenosyl-L-homocysteine + ubiquinol-8 ⇌ S-adenosyl-L-methionine + 3-demethylubiquinol-8 in the intracellular. MNXR1632_i (EC 2.1.1.64), encoded by MetaCyc_GJA9_2788_MONOMER.
- precorrin-7: C44H52N4O14 + S-adenosyl-L-methionine ⇌ precorrin-8X(7-) + S-adenosyl-L-homocysteine + 2 H(+) in the intracellular. RXN-13826, no gene assigned.
- precorrin-6B + S-adenosyl-L-methionine ⇌ precorrin-7: C44H52N4O14 + S-adenosyl-L-homocysteine + CO(2) + 3 H(+) in the intracellular. RXN-13824, no gene assigned.
- 2 H(+) + precorrin-4(8-) + S-adenosyl-L-homocysteine ⇌ S-adenosyl-L-methionine + precorrin-3B in the intracellular. MNXR36765_i (EC 2.1.1.131), no gene assigned.